Organism: Rattus norvegicus

## Reactions catalysed
PE-NMe(18:0/18:2(9Z,12Z)) + S-Adenosylmethionine => PE-NMe2(18:0/18:2(9Z,12Z)) + S-Adenosylhomocysteine
S-Adenosylmethionine + PE-NMe2(18:0/18:2(9Z,12Z)) => S-Adenosylhomocysteine + PC(18:0/18:2(9Z,12Z))
S-Adenosylmethionine + PE(18:0/18:3(6Z,9Z,12Z)) => S-Adenosylhomocysteine + PE-NMe(18:0/18:3(6Z,9Z,12Z))
PE-NMe(18:0/18:3(6Z,9Z,12Z)) + S-Adenosylmethionine => PE-NMe2(18:0/18:3(6Z,9Z,12Z)) + S-Adenosylhomocysteine
S-Adenosylmethionine + PE-NMe2(18:0/18:3(6Z,9Z,12Z)) => S-Adenosylhomocysteine + PC(18:0/18:3(6Z,9Z,12Z))
S-Adenosylmethionine + PE(18:0/18:3(9Z,12Z,15Z)) => S-Adenosylhomocysteine + PE-NMe(18:0/18:3(9Z,12Z,15Z))
PE-NMe(18:0/18:3(9Z,12Z,15Z)) + S-Adenosylmethionine => PE-NMe2(18:0/18:3(9Z,12Z,15Z)) + S-Adenosylhomocysteine
S-Adenosylmethionine + PE-NMe2(18:0/18:3(9Z,12Z,15Z)) => S-Adenosylhomocysteine + PC(18:0/18:3(9Z,12Z,15Z))
S-Adenosylmethionine + PE(18:0/18:4(6Z,9Z,12Z,15Z)) => S-Adenosylhomocysteine + PE-NMe(18:0/18:4(6Z,9Z,12Z,15Z))
PE-NMe(18:0/18:4(6Z,9Z,12Z,15Z)) + S-Adenosylmethionine => PE-NMe2(18:0/18:4(6Z,9Z,12Z,15Z)) + S-Adenosylhomocysteine
S-Adenosylmethionine + PE-NMe2(18:0/18:4(6Z,9Z,12Z,15Z)) => S-Adenosylhomocysteine + PC(18:0/18:4(6Z,9Z,12Z,15Z))
S-Adenosylmethionine + PE(18:0/20:0) => S-Adenosylhomocysteine + PE-NMe(18:0/20:0)
PE-NMe(18:0/20:0) + S-Adenosylmethionine => PE-NMe2(18:0/20:0) + S-Adenosylhomocysteine
S-Adenosylmethionine + PE-NMe2(18:0/20:0) => S-Adenosylhomocysteine + PC(18:0/20:0)
S-Adenosylmethionine + PE(18:0/20:1(11Z)) => S-Adenosylhomocysteine + PE-NMe(18:0/20:1(11Z))
PE-NMe(18:0/20:1(11Z)) + S-Adenosylmethionine => PE-NMe2(18:0/20:1(11Z)) + S-Adenosylhomocysteine
S-Adenosylmethionine + PE-NMe2(18:0/20:1(11Z)) => S-Adenosylhomocysteine + PC(18:0/20:1(11Z))
S-Adenosylmethionine + PE(18:0/20:2(11Z,14Z)) => S-Adenosylhomocysteine + PE-NMe(18:0/20:2(11Z,14Z))
PE-NMe(18:0/20:2(11Z,14Z)) + S-Adenosylmethionine => PE-NMe2(18:0/20:2(11Z,14Z)) + S-Adenosylhomocysteine
S-Adenosylmethionine + PE-NMe2(18:0/20:2(11Z,14Z)) => S-Adenosylhomocysteine + PC(18:0/20:2(11Z,14Z))
S-Adenosylmethionine + PE(18:0/20:3(5Z,8Z,11Z)) => S-Adenosylhomocysteine + PE-NMe(18:0/20:3(5Z,8Z,11Z))
PE-NMe(18:0/20:3(5Z,8Z,11Z)) + S-Adenosylmethionine => PE-NMe2(18:0/20:3(5Z,8Z,11Z)) + S-Adenosylhomocysteine
S-Adenosylmethionine + PE-NMe2(18:0/20:3(5Z,8Z,11Z)) => S-Adenosylhomocysteine + PC(18:0/20:3(5Z,8Z,11Z))
S-Adenosylmethionine + PE(18:0/20:3(8Z,11Z,14Z)) => S-Adenosylhomocysteine + PE-NMe(18:0/20:3(8Z,11Z,14Z))
PE-NMe(18:0/20:3(8Z,11Z,14Z)) + S-Adenosylmethionine => PE-NMe2(18:0/20:3(8Z,11Z,14Z)) + S-Adenosylhomocysteine
S-Adenosylmethionine + PE-NMe2(18:0/20:3(8Z,11Z,14Z)) => S-Adenosylhomocysteine + PC(18:0/20:3(8Z,11Z,14Z))
S-Adenosylmethionine + PE(18:0/20:4(5Z,8Z,11Z,14Z)) => S-Adenosylhomocysteine + PE-NMe(18:0/20:4(5Z,8Z,11Z,14Z))
PE-NMe(18:0/20:4(5Z,8Z,11Z,14Z)) + S-Adenosylmethionine => PE-NMe2(18:0/20:4(5Z,8Z,11Z,14Z)) + S-Adenosylhomocysteine
S-Adenosylmethionine + PE-NMe2(18:0/20:4(5Z,8Z,11Z,14Z)) => S-Adenosylhomocysteine + PC(18:0/20:4(5Z,8Z,11Z,14Z))
S-Adenosylmethionine + PE(18:0/20:4(8Z,11Z,14Z,17Z)) => S-Adenosylhomocysteine + PE-NMe(18:0/20:4(8Z,11Z,14Z,17Z))
PE-NMe(18:0/20:4(8Z,11Z,14Z,17Z)) + S-Adenosylmethionine => PE-NMe2(18:0/20:4(8Z,11Z,14Z,17Z)) + S-Adenosylhomocysteine
S-Adenosylmethionine + PE-NMe2(18:0/20:4(8Z,11Z,14Z,17Z)) => S-Adenosylhomocysteine + PC(18:0/20:4(8Z,11Z,14Z,17Z))
S-Adenosylmethionine + PE(18:0/20:5(5Z,8Z,11Z,14Z,17Z)) => S-Adenosylhomocysteine + PE-NMe(18:0/20:5(5Z,8Z,11Z,14Z,17Z))
PE-NMe(18:0/20:5(5Z,8Z,11Z,14Z,17Z)) + S-Adenosylmethionine => PE-NMe2(18:0/20:5(5Z,8Z,11Z,14Z,17Z)) + S-Adenosylhomocysteine
S-Adenosylmethionine + PE-NMe2(18:0/20:5(5Z,8Z,11Z,14Z,17Z)) => S-Adenosylhomocysteine + PC(18:0/20:5(5Z,8Z,11Z,14Z,17Z))
S-Adenosylmethionine + PE(18:0/22:0) => S-Adenosylhomocysteine + PE-NMe(18:0/22:0)
PE-NMe(18:0/22:0) + S-Adenosylmethionine => PE-NMe2(18:0/22:0) + S-Adenosylhomocysteine
S-Adenosylmethionine + PE-NMe2(18:0/22:0) => S-Adenosylhomocysteine + PC(18:0/22:0)
S-Adenosylmethionine + PE(18:0/22:1(13Z)) => S-Adenosylhomocysteine + PE-NMe(18:0/22:1(13Z))
PE-NMe(18:0/22:1(13Z)) + S-Adenosylmethionine => PE-NMe2(18:0/22:1(13Z)) + S-Adenosylhomocysteine
S-Adenosylmethionine + PE-NMe2(18:0/22:1(13Z)) => S-Adenosylhomocysteine + PC(18:0/22:1(13Z))
S-Adenosylmethionine + PE(18:0/22:2(13Z,16Z)) => S-Adenosylhomocysteine + PE-NMe(18:0/22:2(13Z,16Z))
PE-NMe(18:0/22:2(13Z,16Z)) + S-Adenosylmethionine => PE-NMe2(18:0/22:2(13Z,16Z)) + S-Adenosylhomocysteine
S-Adenosylmethionine + PE-NMe2(18:0/22:2(13Z,16Z)) => S-Adenosylhomocysteine + PC(18:0/22:2(13Z,16Z))
S-Adenosylmethionine + PE(18:0/22:4(7Z,10Z,13Z,16Z)) => S-Adenosylhomocysteine + PE-NMe(18:0/22:4(7Z,10Z,13Z,16Z))
PE-NMe(18:0/22:4(7Z,10Z,13Z,16Z)) + S-Adenosylmethionine => PE-NMe2(18:0/22:4(7Z,10Z,13Z,16Z)) + S-Adenosylhomocysteine
S-Adenosylmethionine + PE-NMe2(18:0/22:4(7Z,10Z,13Z,16Z)) => S-Adenosylhomocysteine + PC(18:0/22:4(7Z,10Z,13Z,16Z))
S-Adenosylmethionine + PE(18:0/22:5(4Z,7Z,10Z,13Z,16Z)) => S-Adenosylhomocysteine + PE-NMe(18:0/22:5(4Z,7Z,10Z,13Z,16Z))
PE-NMe(18:0/22:5(4Z,7Z,10Z,13Z,16Z)) + S-Adenosylmethionine => PE-NMe2(18:0/22:5(4Z,7Z,10Z,13Z,16Z)) + S-Adenosylhomocysteine
S-Adenosylmethionine + PE-NMe2(18:0/22:5(4Z,7Z,10Z,13Z,16Z)) => S-Adenosylhomocysteine + PC(18:0/22:5(4Z,7Z,10Z,13Z,16Z))
S-Adenosylmethionine + PE(18:0/22:5(7Z,10Z,13Z,16Z,19Z)) => S-Adenosylhomocysteine + PE-NMe(18:0/22:5(7Z,10Z,13Z,16Z,19Z))
PE-NMe(18:0/22:5(7Z,10Z,13Z,16Z,19Z)) + S-Adenosylmethionine => PE-NMe2(18:0/22:5(7Z,10Z,13Z,16Z,19Z)) + S-Adenosylhomocysteine
S-Adenosylmethionine + PE-NMe2(18:0/22:5(7Z,10Z,13Z,16Z,19Z)) => S-Adenosylhomocysteine + PC(18:0/22:5(7Z,10Z,13Z,16Z,19Z))
S-Adenosylmethionine + PE(18:0/22:6(4Z,7Z,10Z,13Z,16Z,19Z)) => S-Adenosylhomocysteine + PE-NMe(18:0/22:6(4Z,7Z,10Z,13Z,16Z,19Z))
PE-NMe(18:0/22:6(4Z,7Z,10Z,13Z,16Z,19Z)) + S-Adenosylmethionine => PE-NMe2(18:0/22:6(4Z,7Z,10Z,13Z,16Z,19Z)) + S-Adenosylhomocysteine
S-Adenosylmethionine + PE-NMe2(18:0/22:6(4Z,7Z,10Z,13Z,16Z,19Z)) => S-Adenosylhomocysteine + PC(18:0/22:6(4Z,7Z,10Z,13Z,16Z,19Z))
S-Adenosylmethionine + PE(18:0/24:0) => S-Adenosylhomocysteine + PE-NMe(18:0/24:0)
PE-NMe(18:0/24:0) + S-Adenosylmethionine => PE-NMe2(18:0/24:0) + S-Adenosylhomocysteine
S-Adenosylmethionine + PE-NMe2(18:0/24:0) => S-Adenosylhomocysteine + PC(18:0/24:0)
S-Adenosylmethionine + PE(18:0/24:1(15Z)) => S-Adenosylhomocysteine + PE-NMe(18:0/24:1(15Z))
PE-NMe(18:0/24:1(15Z)) + S-Adenosylmethionine => PE-NMe2(18:0/24:1(15Z)) + S-Adenosylhomocysteine
S-Adenosylmethionine + PE-NMe2(18:0/24:1(15Z)) => S-Adenosylhomocysteine + PC(18:0/24:1(15Z))
S-Adenosylmethionine + PE(18:1(11Z)/18:1(11Z)) => S-Adenosylhomocysteine + PE-NMe(18:1(11Z)/18:1(11Z))
PE-NMe(18:1(11Z)/18:1(11Z)) + S-Adenosylmethionine => PE-NMe2(18:1(11Z)/18:1(11Z)) + S-Adenosylhomocysteine
S-Adenosylmethionine + PE-NMe2(18:1(11Z)/18:1(11Z)) => S-Adenosylhomocysteine + PC(18:1(11Z)/18:1(11Z))
S-Adenosylmethionine + PE(18:1(11Z)/18:1(9Z)) => S-Adenosylhomocysteine + PE-NMe(18:1(11Z)/18:1(9Z))
PE-NMe(18:1(11Z)/18:1(9Z)) + S-Adenosylmethionine => PE-NMe2(18:1(11Z)/18:1(9Z)) + S-Adenosylhomocysteine
S-Adenosylmethionine + PE-NMe2(18:1(11Z)/18:1(9Z)) => S-Adenosylhomocysteine + PC(18:1(11Z)/18:1(9Z))
S-Adenosylmethionine + PE(18:1(11Z)/18:2(9Z,12Z)) => S-Adenosylhomocysteine + PE-NMe(18:1(11Z)/18:2(9Z,12Z))
PE-NMe(18:1(11Z)/18:2(9Z,12Z)) + S-Adenosylmethionine => PE-NMe2(18:1(11Z)/18:2(9Z,12Z)) + S-Adenosylhomocysteine
S-Adenosylmethionine + PE-NMe2(18:1(11Z)/18:2(9Z,12Z)) => S-Adenosylhomocysteine + PC(18:1(11Z)/18:2(9Z,12Z))
S-Adenosylmethionine + PE(18:1(11Z)/18:3(6Z,9Z,12Z)) => S-Adenosylhomocysteine + PE-NMe(18:1(11Z)/18:3(6Z,9Z,12Z))
PE-NMe(18:1(11Z)/18:3(6Z,9Z,12Z)) + S-Adenosylmethionine => PE-NMe2(18:1(11Z)/18:3(6Z,9Z,12Z)) + S-Adenosylhomocysteine
S-Adenosylmethionine + PE-NMe2(18:1(11Z)/18:3(6Z,9Z,12Z)) => S-Adenosylhomocysteine + PC(18:1(11Z)/18:3(6Z,9Z,12Z))
S-Adenosylmethionine + PE(18:1(11Z)/18:3(9Z,12Z,15Z)) => S-Adenosylhomocysteine + PE-NMe(18:1(11Z)/18:3(9Z,12Z,15Z))
PE-NMe(18:1(11Z)/18:3(9Z,12Z,15Z)) + S-Adenosylmethionine => PE-NMe2(18:1(11Z)/18:3(9Z,12Z,15Z)) + S-Adenosylhomocysteine
S-Adenosylmethionine + PE-NMe2(18:1(11Z)/18:3(9Z,12Z,15Z)) => S-Adenosylhomocysteine + PC(18:1(11Z)/18:3(9Z,12Z,15Z))
S-Adenosylmethionine + PE(18:1(11Z)/18:4(6Z,9Z,12Z,15Z)) => S-Adenosylhomocysteine + PE-NMe(18:1(11Z)/18:4(6Z,9Z,12Z,15Z))
PE-NMe(18:1(11Z)/18:4(6Z,9Z,12Z,15Z)) + S-Adenosylmethionine => PE-NMe2(18:1(11Z)/18:4(6Z,9Z,12Z,15Z)) + S-Adenosylhomocysteine
S-Adenosylmethionine + PE-NMe2(18:1(11Z)/18:4(6Z,9Z,12Z,15Z)) => S-Adenosylhomocysteine + PC(18:1(11Z)/18:4(6Z,9Z,12Z,15Z))
S-Adenosylmethionine + PE(18:1(11Z)/20:0) => S-Adenosylhomocysteine + PE-NMe(18:1(11Z)/20:0)
PE-NMe(18:1(11Z)/20:0) + S-Adenosylmethionine => PE-NMe2(18:1(11Z)/20:0) + S-Adenosylhomocysteine
S-Adenosylmethionine + PE-NMe2(18:1(11Z)/20:0) => S-Adenosylhomocysteine + PC(18:1(11Z)/20:0)
S-Adenosylmethionine + PE(18:1(11Z)/20:1(11Z)) => S-Adenosylhomocysteine + PE-NMe(18:1(11Z)/20:1(11Z))
PE-NMe(18:1(11Z)/20:1(11Z)) + S-Adenosylmethionine => PE-NMe2(18:1(11Z)/20:1(11Z)) + S-Adenosylhomocysteine
S-Adenosylmethionine + PE-NMe2(18:1(11Z)/20:1(11Z)) => S-Adenosylhomocysteine + PC(18:1(11Z)/20:1(11Z))
S-Adenosylmethionine + PE(18:1(11Z)/20:2(11Z,14Z)) => S-Adenosylhomocysteine + PE-NMe(18:1(11Z)/20:2(11Z,14Z))
PE-NMe(18:1(11Z)/20:2(11Z,14Z)) + S-Adenosylmethionine => PE-NMe2(18:1(11Z)/20:2(11Z,14Z)) + S-Adenosylhomocysteine
S-Adenosylmethionine + PE-NMe2(18:1(11Z)/20:2(11Z,14Z)) => S-Adenosylhomocysteine + PC(18:1(11Z)/20:2(11Z,14Z))
S-Adenosylmethionine + PE(18:1(11Z)/20:3(5Z,8Z,11Z)) => S-Adenosylhomocysteine + PE-NMe(18:1(11Z)/20:3(5Z,8Z,11Z))
PE-NMe(18:1(11Z)/20:3(5Z,8Z,11Z)) + S-Adenosylmethionine => PE-NMe2(18:1(11Z)/20:3(5Z,8Z,11Z)) + S-Adenosylhomocysteine
S-Adenosylmethionine + PE-NMe2(18:1(11Z)/20:3(5Z,8Z,11Z)) => S-Adenosylhomocysteine + PC(18:1(11Z)/20:3(5Z,8Z,11Z))
S-Adenosylmethionine + PE(18:1(11Z)/20:3(8Z,11Z,14Z)) => S-Adenosylhomocysteine + PE-NMe(18:1(11Z)/20:3(8Z,11Z,14Z))
PE-NMe(18:1(11Z)/20:3(8Z,11Z,14Z)) + S-Adenosylmethionine => PE-NMe2(18:1(11Z)/20:3(8Z,11Z,14Z)) + S-Adenosylhomocysteine
S-Adenosylmethionine + PE-NMe2(18:1(11Z)/20:3(8Z,11Z,14Z)) => S-Adenosylhomocysteine + PC(18:1(11Z)/20:3(8Z,11Z,14Z))
S-Adenosylmethionine + PE(18:1(11Z)/20:4(5Z,8Z,11Z,14Z)) => S-Adenosylhomocysteine + PE-NMe(18:1(11Z)/20:4(5Z,8Z,11Z,14Z))
PE-NMe(18:1(11Z)/20:4(5Z,8Z,11Z,14Z)) + S-Adenosylmethionine => PE-NMe2(18:1(11Z)/20:4(5Z,8Z,11Z,14Z)) + S-Adenosylhomocysteine
S-Adenosylmethionine + PE-NMe2(18:1(11Z)/20:4(5Z,8Z,11Z,14Z)) => S-Adenosylhomocysteine + PC(18:1(11Z)/20:4(5Z,8Z,11Z,14Z))
S-Adenosylmethionine + PE(18:1(11Z)/20:4(8Z,11Z,14Z,17Z)) => S-Adenosylhomocysteine + PE-NMe(18:1(11Z)/20:4(8Z,11Z,14Z,17Z))
PE-NMe(18:1(11Z)/20:4(8Z,11Z,14Z,17Z)) + S-Adenosylmethionine => PE-NMe2(18:1(11Z)/20:4(8Z,11Z,14Z,17Z)) + S-Adenosylhomocysteine
S-Adenosylmethionine + PE-NMe2(18:1(11Z)/20:4(8Z,11Z,14Z,17Z)) => S-Adenosylhomocysteine + PC(18:1(11Z)/20:4(8Z,11Z,14Z,17Z))
S-Adenosylmethionine + PE(18:1(11Z)/20:5(5Z,8Z,11Z,14Z,17Z)) => S-Adenosylhomocysteine + PE-NMe(18:1(11Z)/20:5(5Z,8Z,11Z,14Z,17Z))
PE-NMe(18:1(11Z)/20:5(5Z,8Z,11Z,14Z,17Z)) + S-Adenosylmethionine => PE-NMe2(18:1(11Z)/20:5(5Z,8Z,11Z,14Z,17Z)) + S-Adenosylhomocysteine
S-Adenosylmethionine + PE-NMe2(18:1(11Z)/20:5(5Z,8Z,11Z,14Z,17Z)) => S-Adenosylhomocysteine + PC(18:1(11Z)/20:5(5Z,8Z,11Z,14Z,17Z))
S-Adenosylmethionine + PE(18:1(11Z)/22:0) => S-Adenosylhomocysteine + PE-NMe(18:1(11Z)/22:0)
PE-NMe(18:1(11Z)/22:0) + S-Adenosylmethionine => PE-NMe2(18:1(11Z)/22:0) + S-Adenosylhomocysteine
S-Adenosylmethionine + PE-NMe2(18:1(11Z)/22:0) => S-Adenosylhomocysteine + PC(18:1(11Z)/22:0)
S-Adenosylmethionine + PE(18:1(11Z)/22:1(13Z)) => S-Adenosylhomocysteine + PE-NMe(18:1(11Z)/22:1(13Z))
PE-NMe(18:1(11Z)/22:1(13Z)) + S-Adenosylmethionine => PE-NMe2(18:1(11Z)/22:1(13Z)) + S-Adenosylhomocysteine
S-Adenosylmethionine + PE-NMe2(18:1(11Z)/22:1(13Z)) => S-Adenosylhomocysteine + PC(18:1(11Z)/22:1(13Z))
S-Adenosylmethionine + PE(18:1(11Z)/22:2(13Z,16Z)) => S-Adenosylhomocysteine + PE-NMe(18:1(11Z)/22:2(13Z,16Z))
PE-NMe(18:1(11Z)/22:2(13Z,16Z)) + S-Adenosylmethionine => PE-NMe2(18:1(11Z)/22:2(13Z,16Z)) + S-Adenosylhomocysteine
S-Adenosylmethionine + PE-NMe2(18:1(11Z)/22:2(13Z,16Z)) => S-Adenosylhomocysteine + PC(18:1(11Z)/22:2(13Z,16Z))
S-Adenosylmethionine + PE(18:1(11Z)/22:4(7Z,10Z,13Z,16Z)) => S-Adenosylhomocysteine + PE-NMe(18:1(11Z)/22:4(7Z,10Z,13Z,16Z))
PE-NMe(18:1(11Z)/22:4(7Z,10Z,13Z,16Z)) + S-Adenosylmethionine => PE-NMe2(18:1(11Z)/22:4(7Z,10Z,13Z,16Z)) + S-Adenosylhomocysteine
S-Adenosylmethionine + PE-NMe2(18:1(11Z)/22:4(7Z,10Z,13Z,16Z)) => S-Adenosylhomocysteine + PC(18:1(11Z)/22:4(7Z,10Z,13Z,16Z))
S-Adenosylmethionine + PE(18:1(11Z)/22:5(4Z,7Z,10Z,13Z,16Z)) => S-Adenosylhomocysteine + PE-NMe(18:1(11Z)/22:5(4Z,7Z,10Z,13Z,16Z))
PE-NMe(18:1(11Z)/22:5(4Z,7Z,10Z,13Z,16Z)) + S-Adenosylmethionine => PE-NMe2(18:1(11Z)/22:5(4Z,7Z,10Z,13Z,16Z)) + S-Adenosylhomocysteine
S-Adenosylmethionine + PE-NMe2(18:1(11Z)/22:5(4Z,7Z,10Z,13Z,16Z)) => S-Adenosylhomocysteine + PC(18:1(11Z)/22:5(4Z,7Z,10Z,13Z,16Z))
S-Adenosylmethionine + PE(18:1(11Z)/22:5(7Z,10Z,13Z,16Z,19Z)) => S-Adenosylhomocysteine + PE-NMe(18:1(11Z)/22:5(7Z,10Z,13Z,16Z,19Z))
PE-NMe(18:1(11Z)/22:5(7Z,10Z,13Z,16Z,19Z)) + S-Adenosylmethionine => PE-NMe2(18:1(11Z)/22:5(7Z,10Z,13Z,16Z,19Z)) + S-Adenosylhomocysteine
S-Adenosylmethionine + PE-NMe2(18:1(11Z)/22:5(7Z,10Z,13Z,16Z,19Z)) => S-Adenosylhomocysteine + PC(18:1(11Z)/22:5(7Z,10Z,13Z,16Z,19Z))
S-Adenosylmethionine + PE(18:1(11Z)/22:6(4Z,7Z,10Z,13Z,16Z,19Z)) => S-Adenosylhomocysteine + PE-NMe(18:1(11Z)/22:6(4Z,7Z,10Z,13Z,16Z,19Z))
PE-NMe(18:1(11Z)/22:6(4Z,7Z,10Z,13Z,16Z,19Z)) + S-Adenosylmethionine => PE-NMe2(18:1(11Z)/22:6(4Z,7Z,10Z,13Z,16Z,19Z)) + S-Adenosylhomocysteine
S-Adenosylmethionine + PE-NMe2(18:1(11Z)/22:6(4Z,7Z,10Z,13Z,16Z,19Z)) => S-Adenosylhomocysteine + PC(18:1(11Z)/22:6(4Z,7Z,10Z,13Z,16Z,19Z))
S-Adenosylmethionine + PE(18:1(11Z)/24:0) => S-Adenosylhomocysteine + PE-NMe(18:1(11Z)/24:0)
PE-NMe(18:1(11Z)/24:0) + S-Adenosylmethionine => PE-NMe2(18:1(11Z)/24:0) + S-Adenosylhomocysteine
S-Adenosylmethionine + PE-NMe2(18:1(11Z)/24:0) => S-Adenosylhomocysteine + PC(18:1(11Z)/24:0)
S-Adenosylmethionine + PE(18:1(11Z)/24:1(15Z)) => S-Adenosylhomocysteine + PE-NMe(18:1(11Z)/24:1(15Z))
PE-NMe(18:1(11Z)/24:1(15Z)) + S-Adenosylmethionine => PE-NMe2(18:1(11Z)/24:1(15Z)) + S-Adenosylhomocysteine
S-Adenosylmethionine + PE-NMe2(18:1(11Z)/24:1(15Z)) => S-Adenosylhomocysteine + PC(18:1(11Z)/24:1(15Z))
S-Adenosylmethionine + PE(18:1(9Z)/18:1(9Z)) => S-Adenosylhomocysteine + PE-NMe(18:1(9Z)/18:1(9Z))
PE-NMe(18:1(9Z)/18:1(9Z)) + S-Adenosylmethionine => PE-NMe2(18:1(9Z)/18:1(9Z)) + S-Adenosylhomocysteine
S-Adenosylmethionine + PE-NMe2(18:1(9Z)/18:1(9Z)) => S-Adenosylhomocysteine + PC(18:1(9Z)/18:1(9Z))
S-Adenosylmethionine + PE(18:1(9Z)/18:2(9Z,12Z)) => S-Adenosylhomocysteine + PE-NMe(18:1(9Z)/18:2(9Z,12Z))
PE-NMe(18:1(9Z)/18:2(9Z,12Z)) + S-Adenosylmethionine => PE-NMe2(18:1(9Z)/18:2(9Z,12Z)) + S-Adenosylhomocysteine
S-Adenosylmethionine + PE-NMe2(18:1(9Z)/18:2(9Z,12Z)) => S-Adenosylhomocysteine + PC(18:1(9Z)/18:2(9Z,12Z))
S-Adenosylmethionine + PE(18:1(9Z)/18:3(6Z,9Z,12Z)) => S-Adenosylhomocysteine + PE-NMe(18:1(9Z)/18:3(6Z,9Z,12Z))
PE-NMe(18:1(9Z)/18:3(6Z,9Z,12Z)) + S-Adenosylmethionine => PE-NMe2(18:1(9Z)/18:3(6Z,9Z,12Z)) + S-Adenosylhomocysteine
S-Adenosylmethionine + PE-NMe2(18:1(9Z)/18:3(6Z,9Z,12Z)) => S-Adenosylhomocysteine + PC(18:1(9Z)/18:3(6Z,9Z,12Z))
S-Adenosylmethionine + PE(18:1(9Z)/18:3(9Z,12Z,15Z)) => S-Adenosylhomocysteine + PE-NMe(18:1(9Z)/18:3(9Z,12Z,15Z))
PE-NMe(18:1(9Z)/18:3(9Z,12Z,15Z)) + S-Adenosylmethionine => PE-NMe2(18:1(9Z)/18:3(9Z,12Z,15Z)) + S-Adenosylhomocysteine
S-Adenosylmethionine + PE-NMe2(18:1(9Z)/18:3(9Z,12Z,15Z)) => S-Adenosylhomocysteine + PC(18:1(9Z)/18:3(9Z,12Z,15Z))
S-Adenosylmethionine + PE(18:1(9Z)/18:4(6Z,9Z,12Z,15Z)) => S-Adenosylhomocysteine + PE-NMe(18:1(9Z)/18:4(6Z,9Z,12Z,15Z))
PE-NMe(18:1(9Z)/18:4(6Z,9Z,12Z,15Z)) + S-Adenosylmethionine => PE-NMe2(18:1(9Z)/18:4(6Z,9Z,12Z,15Z)) + S-Adenosylhomocysteine
S-Adenosylmethionine + PE-NMe2(18:1(9Z)/18:4(6Z,9Z,12Z,15Z)) => S-Adenosylhomocysteine + PC(18:1(9Z)/18:4(6Z,9Z,12Z,15Z))
S-Adenosylmethionine + PE(18:1(9Z)/20:0) => S-Adenosylhomocysteine + PE-NMe(18:1(9Z)/20:0)
PE-NMe(18:1(9Z)/20:0) + S-Adenosylmethionine => PE-NMe2(18:1(9Z)/20:0) + S-Adenosylhomocysteine
S-Adenosylmethionine + PE-NMe2(18:1(9Z)/20:0) => S-Adenosylhomocysteine + PC(18:1(9Z)/20:0)
S-Adenosylmethionine + PE(18:1(9Z)/20:1(11Z)) => S-Adenosylhomocysteine + PE-NMe(18:1(9Z)/20:1(11Z))
PE-NMe(18:1(9Z)/20:1(11Z)) + S-Adenosylmethionine => PE-NMe2(18:1(9Z)/20:1(11Z)) + S-Adenosylhomocysteine
S-Adenosylmethionine + PE-NMe2(18:1(9Z)/20:1(11Z)) => S-Adenosylhomocysteine + PC(18:1(9Z)/20:1(11Z))
S-Adenosylmethionine + PE(18:1(9Z)/20:2(11Z,14Z)) => S-Adenosylhomocysteine + PE-NMe(18:1(9Z)/20:2(11Z,14Z))
PE-NMe(18:1(9Z)/20:2(11Z,14Z)) + S-Adenosylmethionine => PE-NMe2(18:1(9Z)/20:2(11Z,14Z)) + S-Adenosylhomocysteine
S-Adenosylmethionine + PE-NMe2(18:1(9Z)/20:2(11Z,14Z)) => S-Adenosylhomocysteine + PC(18:1(9Z)/20:2(11Z,14Z))
S-Adenosylmethionine + PE(18:1(9Z)/20:3(5Z,8Z,11Z)) => S-Adenosylhomocysteine + PE-NMe(18:1(9Z)/20:3(5Z,8Z,11Z))
PE-NMe(18:1(9Z)/20:3(5Z,8Z,11Z)) + S-Adenosylmethionine => PE-NMe2(18:1(9Z)/20:3(5Z,8Z,11Z)) + S-Adenosylhomocysteine
S-Adenosylmethionine + PE-NMe2(18:1(9Z)/20:3(5Z,8Z,11Z)) => S-Adenosylhomocysteine + PC(18:1(9Z)/20:3(5Z,8Z,11Z))
S-Adenosylmethionine + PE(18:1(9Z)/20:3(8Z,11Z,14Z)) => S-Adenosylhomocysteine + PE-NMe(18:1(9Z)/20:3(8Z,11Z,14Z))
PE-NMe(18:1(9Z)/20:3(8Z,11Z,14Z)) + S-Adenosylmethionine => PE-NMe2(18:1(9Z)/20:3(8Z,11Z,14Z)) + S-Adenosylhomocysteine
S-Adenosylmethionine + PE-NMe2(18:1(9Z)/20:3(8Z,11Z,14Z)) => S-Adenosylhomocysteine + PC(18:1(9Z)/20:3(8Z,11Z,14Z))
S-Adenosylmethionine + PE(18:1(9Z)/20:4(5Z,8Z,11Z,14Z)) => S-Adenosylhomocysteine + PE-NMe(18:1(9Z)/20:4(5Z,8Z,11Z,14Z))
PE-NMe(18:1(9Z)/20:4(5Z,8Z,11Z,14Z)) + S-Adenosylmethionine => PE-NMe2(18:1(9Z)/20:4(5Z,8Z,11Z,14Z)) + S-Adenosylhomocysteine
S-Adenosylmethionine + PE-NMe2(18:1(9Z)/20:4(5Z,8Z,11Z,14Z)) => S-Adenosylhomocysteine + PC(18:1(9Z)/20:4(5Z,8Z,11Z,14Z))
S-Adenosylmethionine + PE(18:1(9Z)/20:4(8Z,11Z,14Z,17Z)) => S-Adenosylhomocysteine + PE-NMe(18:1(9Z)/20:4(8Z,11Z,14Z,17Z))
PE-NMe(18:1(9Z)/20:4(8Z,11Z,14Z,17Z)) + S-Adenosylmethionine => PE-NMe2(18:1(9Z)/20:4(8Z,11Z,14Z,17Z)) + S-Adenosylhomocysteine
S-Adenosylmethionine + PE-NMe2(18:1(9Z)/20:4(8Z,11Z,14Z,17Z)) => S-Adenosylhomocysteine + PC(18:1(9Z)/20:4(8Z,11Z,14Z,17Z))
S-Adenosylmethionine + PE(18:1(9Z)/20:5(5Z,8Z,11Z,14Z,17Z)) => S-Adenosylhomocysteine + PE-NMe(18:1(9Z)/20:5(5Z,8Z,11Z,14Z,17Z))
PE-NMe(18:1(9Z)/20:5(5Z,8Z,11Z,14Z,17Z)) + S-Adenosylmethionine => PE-NMe2(18:1(9Z)/20:5(5Z,8Z,11Z,14Z,17Z)) + S-Adenosylhomocysteine
S-Adenosylmethionine + PE-NMe2(18:1(9Z)/20:5(5Z,8Z,11Z,14Z,17Z)) => S-Adenosylhomocysteine + PC(18:1(9Z)/20:5(5Z,8Z,11Z,14Z,17Z))
S-Adenosylmethionine + PE(18:1(9Z)/22:0) => S-Adenosylhomocysteine + PE-NMe(18:1(9Z)/22:0)
PE-NMe(18:1(9Z)/22:0) + S-Adenosylmethionine => PE-NMe2(18:1(9Z)/22:0) + S-Adenosylhomocysteine
S-Adenosylmethionine + PE-NMe2(18:1(9Z)/22:0) => S-Adenosylhomocysteine + PC(18:1(9Z)/22:0)
S-Adenosylmethionine + PE(18:1(9Z)/22:1(13Z)) => S-Adenosylhomocysteine + PE-NMe(18:1(9Z)/22:1(13Z))
PE-NMe(18:1(9Z)/22:1(13Z)) + S-Adenosylmethionine => PE-NMe2(18:1(9Z)/22:1(13Z)) + S-Adenosylhomocysteine
S-Adenosylmethionine + PE-NMe2(18:1(9Z)/22:1(13Z)) => S-Adenosylhomocysteine + PC(18:1(9Z)/22:1(13Z))
S-Adenosylmethionine + PE(18:1(9Z)/22:2(13Z,16Z)) => S-Adenosylhomocysteine + PE-NMe(18:1(9Z)/22:2(13Z,16Z))
PE-NMe(18:1(9Z)/22:2(13Z,16Z)) + S-Adenosylmethionine => PE-NMe2(18:1(9Z)/22:2(13Z,16Z)) + S-Adenosylhomocysteine
S-Adenosylmethionine + PE-NMe2(18:1(9Z)/22:2(13Z,16Z)) => S-Adenosylhomocysteine + PC(18:1(9Z)/22:2(13Z,16Z))
S-Adenosylmethionine + PE(18:1(9Z)/22:4(7Z,10Z,13Z,16Z)) => S-Adenosylhomocysteine + PE-NMe(18:1(9Z)/22:4(7Z,10Z,13Z,16Z))
PE-NMe(18:1(9Z)/22:4(7Z,10Z,13Z,16Z)) + S-Adenosylmethionine => PE-NMe2(18:1(9Z)/22:4(7Z,10Z,13Z,16Z)) + S-Adenosylhomocysteine
S-Adenosylmethionine + PE-NMe2(18:1(9Z)/22:4(7Z,10Z,13Z,16Z)) => S-Adenosylhomocysteine + PC(18:1(9Z)/22:4(7Z,10Z,13Z,16Z))
S-Adenosylmethionine + PE(18:1(9Z)/22:5(4Z,7Z,10Z,13Z,16Z)) => S-Adenosylhomocysteine + PE-NMe(18:1(9Z)/22:5(4Z,7Z,10Z,13Z,16Z))
PE-NMe(18:1(9Z)/22:5(4Z,7Z,10Z,13Z,16Z)) + S-Adenosylmethionine => PE-NMe2(18:1(9Z)/22:5(4Z,7Z,10Z,13Z,16Z)) + S-Adenosylhomocysteine
S-Adenosylmethionine + PE-NMe2(18:1(9Z)/22:5(4Z,7Z,10Z,13Z,16Z)) => S-Adenosylhomocysteine + PC(18:1(9Z)/22:5(4Z,7Z,10Z,13Z,16Z))
S-Adenosylmethionine + PE(18:1(9Z)/22:5(7Z,10Z,13Z,16Z,19Z)) => S-Adenosylhomocysteine + PE-NMe(18:1(9Z)/22:5(7Z,10Z,13Z,16Z,19Z))
PE-NMe(18:1(9Z)/22:5(7Z,10Z,13Z,16Z,19Z)) + S-Adenosylmethionine => PE-NMe2(18:1(9Z)/22:5(7Z,10Z,13Z,16Z,19Z)) + S-Adenosylhomocysteine
S-Adenosylmethionine + PE-NMe2(18:1(9Z)/22:5(7Z,10Z,13Z,16Z,19Z)) => S-Adenosylhomocysteine + PC(18:1(9Z)/22:5(7Z,10Z,13Z,16Z,19Z))
S-Adenosylmethionine + PE(18:1(9Z)/22:6(4Z,7Z,10Z,13Z,16Z,19Z)) => S-Adenosylhomocysteine + PE-NMe(18:1(9Z)/22:6(4Z,7Z,10Z,13Z,16Z,19Z))
PE-NMe(18:1(9Z)/22:6(4Z,7Z,10Z,13Z,16Z,19Z)) + S-Adenosylmethionine => PE-NMe2(18:1(9Z)/22:6(4Z,7Z,10Z,13Z,16Z,19Z)) + S-Adenosylhomocysteine
S-Adenosylmethionine + PE-NMe2(18:1(9Z)/22:6(4Z,7Z,10Z,13Z,16Z,19Z)) => S-Adenosylhomocysteine + PC(18:1(9Z)/22:6(4Z,7Z,10Z,13Z,16Z,19Z))
S-Adenosylmethionine + PE(18:1(9Z)/24:0) => S-Adenosylhomocysteine + PE-NMe(18:1(9Z)/24:0)
PE-NMe(18:1(9Z)/24:0) + S-Adenosylmethionine => PE-NMe2(18:1(9Z)/24:0) + S-Adenosylhomocysteine
S-Adenosylmethionine + PE-NMe2(18:1(9Z)/24:0) => S-Adenosylhomocysteine + PC(18:1(9Z)/24:0)
S-Adenosylmethionine + PE(18:1(9Z)/24:1(15Z)) => S-Adenosylhomocysteine + PE-NMe(18:1(9Z)/24:1(15Z))
PE-NMe(18:1(9Z)/24:1(15Z)) + S-Adenosylmethionine => PE-NMe2(18:1(9Z)/24:1(15Z)) + S-Adenosylhomocysteine
S-Adenosylmethionine + PE-NMe2(18:1(9Z)/24:1(15Z)) => S-Adenosylhomocysteine + PC(18:1(9Z)/24:1(15Z))
S-Adenosylmethionine + PE(18:2(9Z,12Z)/18:2(9Z,12Z)) => S-Adenosylhomocysteine + PE-NMe(18:2(9Z,12Z)/18:2(9Z,12Z))
PE-NMe(18:2(9Z,12Z)/18:2(9Z,12Z)) + S-Adenosylmethionine => PE-NMe2(18:2(9Z,12Z)/18:2(9Z,12Z)) + S-Adenosylhomocysteine

Enzyme or complex: Phosphatidylethanolamine N-methyltransferase (Pemt, UniProt Q08388) (part 3 of 7)